Path2Models BMID000000142707: genome-scale metabolic model of Clostridium thermocellum (strain DSM 1313 / LMG 6656 / LQ8)
Generated automatically from KEGG and MetaCyc with the SuBliMinaL Toolbox for the Path2Models project (PMID 24180668). The file also holds 728 placeholder transport steps without genes, one for each metabolite, which are not listed.

The model has 714 reactions, 1398 metabolites and 436 genes. Metabolites by compartment: intracellular 683, extracellular 682, biomass 33.
The model assigns no subsystems; reactions are grouped by the KEGG pathway of their KEGG reaction, so a group may be only a fragment of its pathway. Arrows are two-way because the pipeline did not curate directions.

Subsystems (reactions, genes):
- Purine metabolism: 78, 58
- Pyrimidine metabolism: 65, 43
- Fatty acid biosynthesis: 42, 9
- Amino sugar and nucleotide sugar metabolism: 39, 34
- Glycolysis / Gluconeogenesis: 37, 38
- Arginine and proline metabolism: 29, 26
- Phenylalanine, tyrosine and tryptophan biosynthesis: 29, 26
- Cysteine and methionine metabolism: 28, 22
- Pyruvate metabolism: 27, 32
- Porphyrin and chlorophyll metabolism: 25, 17
- Aminoacyl-tRNA biosynthesis: 24, 30
- One carbon pool by folate: 23, 12
- Valine, leucine and isoleucine biosynthesis: 23, 11
- Citrate cycle (TCA cycle): 21, 25
- Folate biosynthesis: 21, 9
- Methane metabolism: 20, 30
- Alanine, aspartate and glutamate metabolism: 20, 23
- Starch and sucrose metabolism: 18, 23
- Carbon fixation pathways in prokaryotes: 18, 33
- Pantothenate and CoA biosynthesis: 18, 14
- Carbon fixation in photosynthetic organisms: 17, 17
- Biotin metabolism: 17, 12
- Reactions with no subsystem: 16, 34
- Nicotinate and nicotinamide metabolism: 16, 10
- Lysine biosynthesis: 15, 15
- Terpenoid backbone biosynthesis: 15, 11
- Pentose phosphate pathway: 14, 15
- Glycine, serine and threonine metabolism: 14, 19
- Peptidoglycan biosynthesis: 14, 12
- Fructose and mannose metabolism: 13, 11
- Histidine metabolism: 11, 12
- Glycerophospholipid metabolism: 11, 9
- Galactose metabolism: 9, 7
- Sulfur metabolism: 9, 7
- Thiamine metabolism: 9, 8
- Riboflavin metabolism: 9, 5
- Glyoxylate and dicarboxylate metabolism: 8, 10
- Cyanoamino acid metabolism: 8, 6
- Propanoate metabolism: 8, 14
- Nitrogen metabolism: 7, 12
- Valine, leucine and isoleucine degradation: 7, 13
- Biosynthesis of unsaturated fatty acids: 6, 5
- D-Glutamine and D-glutamate metabolism: 6, 11
- Glycerolipid metabolism: 6, 6
- Glutathione metabolism: 6, 3
- Phenylalanine metabolism: 6, 7
- Selenocompound metabolism: 6, 8
- Butanoate metabolism: 4, 14
- Pentose and glucuronate interconversions: 4, 4
- C5-Branched dibasic acid metabolism: 4, 6
- Tyrosine metabolism: 4, 5
- Streptomycin biosynthesis: 4, 5
- Glucosinolate biosynthesis: 3, 1
- beta-Alanine metabolism: 3, 3
- Ubiquinone and other terpenoid-quinone biosynthesis: 3, 5
- Taurine and hypotaurine metabolism: 3, 6
- Chloroalkane and chloroalkene degradation: 3, 4
- Vitamin B6 metabolism: 3, 3
- Inositol phosphate metabolism: 2, 2
- Fatty acid degradation: 2, 2
- Novobiocin biosynthesis: 2, 5
- Isoquinoline alkaloid biosynthesis: 2, 4
- Tropane, piperidine and pyridine alkaloid biosynthesis: 2, 4
- Benzoate degradation: 2, 2
- Dioxin degradation: 2, 2
- Xylene degradation: 2, 2
- D-Alanine metabolism: 2, 2
- Polyketide sugar unit biosynthesis: 2, 3
- Naphthalene degradation: 2, 1
- Ether lipid metabolism: 2, 1
- Ascorbate and aldarate metabolism: 1, 1
- Atrazine degradation: 1, 3
- Benzoxazinoid biosynthesis: 1, 1
- Butirosin and neomycin biosynthesis: 1, 1
- Biosynthesis of vancomycin group antibiotics: 1, 1
- Nitrotoluene degradation: 1, 10
- Fatty acid elongation: 1, 1
- Zeatin biosynthesis: 1, 1
- N-Glycan biosynthesis: 1, 1
- Phenylpropanoid biosynthesis: 1, 3
- Biosynthesis of ansamycins: 1, 4

Biomass reaction BIOMASS_REACTION: glycine + L-tyrosine zwitterion + L-aspartate(1-) + L-lysinium(1+) + L-threonine zwitterion + L-isoleucine zwitterion + L-leucine zwitterion + L-valine zwitterion + L-argininium(1+) + L-asparagine zwitterion + glutamate(1-) + L-glutamine zwitterion + L-proline + L-histidine zwitterion + L-alanine zwitterion + L-serine + L-cysteine zwitterion + L-methionine zwitterion + L-phenylalanine + L-tryptophan zwitterion + AMP + GMP(3-) + CMP + UMP(2-) + dAMP + dGMP(2-) + dCMP(2-) + dTMP + glycogen + ATP => ADP + phosphate + biomass